AGORA2 Campylobacter jejuni subsp jejuni LMG 9872: Methionine and cysteine metabolism
Organism: Campylobacter jejuni subsp jejuni LMG 9872
16 reactions and 16 genes.

- 5 Methyltetrahydropteroyltri L glutamate + S-Adenosyl-L-homocysteine + H+ ⇌ S-Adenosyl-L-methionine + Tetrahydropteroyltri L glutamate in the cytosol. Methyltransferase (EC 2.1.1.-), encoded by CJE89_RS02860.
- 3 S-Adenosyl-L-methionine ⇌ 3 5-Methylthioadenosine + 4 H+ + Nicotianamine in the cytosol. S-adenosyl-L-methionine:S-adenosyl-L-methionine 3-amino-3-carboxypropyltransferase, encoded by CJE89_RS01025.
- hydrogen cyanide + 3-mercaptopyruvate → H+ + Pyruvate + thiocyanate in the cytosol. 3-Mercaptopyruvate Sulfurtransferase (EC 2.8.1.2), encoded by CJE89_RS07735 or WP_002932087.1.
- L-Methionine Sulfoxide + Reduced thioredoxin ⇌ H2O + L-methionine + Oxidized thioredoxin in the cytosol. L-methionine-S-oxide reductase, reversible (EC 1.8.4.13, 1.8.4.14), encoded by CJE89_RS07975.
- ATP + H2O + L-methionine → S-Adenosyl-L-methionine + phosphate + Diphosphate in the cytosol. Methionine Adenosyltransferase (EC 2.5.1.6), encoded by CJE89_RS06120.
- O-Acetyl-L-serine + Reduced thioredoxin + thiosulfate(2-) ⇌ Acetate + L-cysteine + H+ + Sulfite + Oxidized thioredoxin in the cytosol. cysteine synthase (Thiosulfate) (EC 2.5.1.47), encoded by CJE89_RS01025.
- L-cysteine + H2O → Hydrogen sulfide + Ammonium + Pyruvate in the cytosol. Cysteine Desulfhydrase (EC 4.4.1.1), encoded by WP_002871981.1 or CJE89_RS06495.
- O-Acetyl-L-serine + Hydrogen sulfide → Acetate + L-cysteine + H+ in the cytosol. cysteine synthase (EC 2.5.1.47), encoded by 889236.3.1493_5.peg.
- 3-mercaptopyruvate + Sulfite → Pyruvate + thiosulfate(2-) in the cytosol. 3-Mercaptopyruvate:Cyanide Sulfurtransferase (EC 2.8.1.2), encoded by CJE89_RS07735 or WP_002932087.1.
- S-Ribosyl-L-homocysteine → 4,5-dihydroxy-2,3-pentanedione + L-homocysteine in the cytosol. S-ribosylhomocysteine cleavage enzyme (EC 4.4.1.21), encoded by CJE89_RS02845 or WP_002933849.1.
- L-homocysteine + L-serine → L-cystathionine + H2O in the cytosol. Cystathionine Beta-Synthase (EC 4.2.1.22), encoded by 889236.3.1493_5.peg.
- L-cystathionine + H2O → L-homocysteine + Ammonium + Pyruvate in the cytosol. cystathionine b-lyase (EC 4.4.1.8), encoded by 889236.3.366_18.peg.
- 5 Methyltetrahydropteroyltri L glutamate + L-homocysteine → L-methionine + Tetrahydropteroyltri L glutamate in the cytosol. 5 methyltetrahydropteroyltriglutamate homocysteine S methyltransferase (EC 2.1.1.14), encoded by 889236.3.1114_18.peg.
- Acetyl-CoA + L-serine → O-Acetyl-L-serine + CoA in the cytosol. Serine acetyltransferase (EC 2.3.1.30), encoded by 889236.3.1639_1.peg.
- 2 Ferrocytochrome C + 2 H+ + sulfate → 2 Ferricytochrome c + H2O + Sulfite in the cytosol. Sulfate reductase (EC 1.8.2.1), encoded by WP_002857273.1.
- L-serine → Ammonium + Pyruvate in the cytosol. L-Serine Ammonia-Lyase Ec:4.3.1.17, encoded by CJE89_RS01275 and CJE89_RS01275.

Genes: CJE89_RS02860, CJE89_RS01025, WP_002871981.1, CJE89_RS06495, 889236.3.1493_5.peg, 889236.3.366_18.peg, CJE89_RS07735, WP_002932087.1, CJE89_RS06120, CJE89_RS07975, 889236.3.1114_18.peg, CJE89_RS02845, WP_002933849.1, 889236.3.1639_1.peg, WP_002857273.1, CJE89_RS01275